A KEGG organism pathway
Organism: Streptococcus pyogenes MGAS315 (serotype M3) (Prokaryotes > Bacteria > Bacilli > Streptococcus)
Projected from a reference pathway through KEGG orthologs, so not all of it need apply to this organism.

## Reactions
  Succinate semialdehyde => Succinate. Succinate semialdehyde + NAD+ + H2O <=> Succinate + NADH + H+ (R00713, EC 1.2.1.16). Catalysed by succinate-semialdehyde dehydrogenase / glutarate-semialdehyde dehydrogenase: SpyM3_0748.
  Succinate semialdehyde => Succinate. Succinate semialdehyde + NADP+ + H2O <=> Succinate + NADPH + H+ (R00714, EC 1.2.1.16, 1.2.1.79). Catalysed by succinate-semialdehyde dehydrogenase / glutarate-semialdehyde dehydrogenase: SpyM3_0748.
  3,4-Dihydroxyphenylethyleneglycol <=> 3,4-Dihydroxymandelaldehyde. 3,4-Dihydroxyphenylethyleneglycol + NAD+ <=> 3,4-Dihydroxymandelaldehyde + NADH + H+ (R04880, EC 1.1.1.1). Catalysed by acetaldehyde dehydrogenase / alcohol dehydrogenase: adh2 (SpyM3_0036); alcohol dehydrogenase, propanol-preferring: adh1 (SpyM3_0037).

The pathway described above: Tyrosine metabolism - Streptococcus pyogenes MGAS315 (serotype M3)
KEGG pathway spg00350
Class: Metabolism > Amino acid metabolism
